Cardiolipin Biosynthesis CL(8:0/16:0/i-17:0/i-20:0) (SMP0684522)

Organism: Rattus norvegicus
Category: Metabolite Pathway / Metabolic
Propagated by homology from SMP0234564

Description:
Cardiolipin (CL) is an important component of the inner mitochondrial membrane where it constitutes about 20% of the total lipid composition. It is essential for the optimal function of numerous enzymes that are involved in mitochondrial energy metabolism (Wikipedia). Cardiolipin biosynthesis occurs mainly in the mitochondria, but there also exists an alternative synthesis route for CDP-diacylglycerol that takes place in the endoplasmic reticulum. This second route may supplement this pathway. All membrane-localized enzymes are coloured dark green in the image. First, dihydroxyacetone phosphate (or glycerone phosphate) from glycolysis is used by the cytosolic enzyme glycerol-3-phosphate dehydrogenase [NAD(+)] to synthesize sn-glycerol 3-phosphate. Second, the mitochondrial outer membrane enzyme glycerol-3-phosphate acyltransferase esterifies an acyl-group to the sn-1 position of sn-glycerol 3-phosphate to form 1-acyl-sn-glycerol 3-phosphate (lysophosphatidic acid or LPA). Third, the enzyme 1-acyl-sn-glycerol-3-phosphate acyltransferase converts LPA into phosphatidic acid (PA or 1,2-diacyl-sn-glycerol 3-phosphate) by esterifying an acyl-group to the sn-2 position of the glycerol backbone. PA is then transferred to the inner mitochondrial membrane to continue cardiolipin synthesis. Fourth, magnesium-dependent phosphatidate cytidylyltransferase catalyzes the conversion of PA into CDP-diacylglycerol. Fifth, CDP-diacylglycerol--glycerol-3-phosphate 3-phosphatidyltransferase synthesizes phosphatidylglycerophosphate (PGP). Sixth, phosphatidylglycerophosphatase and protein-tyrosine phosphatase dephosphorylates PGP to form phosphatidylglycerol (PG). Last, cardiolipin synthase catalyzes the synthesis of cardiolipin by transferring a phosphatidyl group from a second CDP-diacylglycerol to PG. It requires a divalent metal cation cofactor.

References:
PMID 15057822, PMID 22673903, PMID 15489334, PMID 15632090